One subsystem of AGORA2 Helicobacter pylori 2018, a genome-scale metabolic model of Helicobacter pylori 2018, version 2.01: 10 reactions and 12 genes.
Reactions are grouped by the subsystem they have in other AGORA2 strains.

- N-acetyl-D-glucosamine 6-phosphate(2-) <-> N-Acetyl-D-glucosamine 1-phosphate in the cytoplasm. Phosphoacetylglucosamine Mutase (EC 5.4.2.3), encoded by HP2018_RS05595 or WP_001172183.1.
- N-Acetyl-D-glucosamine 1-phosphate + H+ + UTP -> Diphosphate + UDP-N-acetyl-alpha-D-glucosamine(2-) in the cytoplasm. UDP-N-Acetylglucosamine Diphosphorylase (EC 2.7.7.23), encoded by 985080.3.686_5_4.peg.
- UDP-N-acetyl-alpha-D-glucosamine(2-) <-> UDP-N-acetyl-D-galactosamine(2-) in the cytoplasm. UDP-N-Acetylglucosamine 4-Epimerase (EC 5.1.3.7), encoded by WP_001186057.1 or HP2018_RS05150.
- (R)-3-Hydroxytetradecanoyl-[acyl-carrier protein] + UDP-N-acetyl-alpha-D-glucosamine(2-) <-> acyl carrier protein + UDP-3-O-(3-hydroxytetradecanoyl)-N-acetylglucosamine in the cytoplasm. UDP-N-acetylglucosamine acyltransferase (EC 2.3.1.129), encoded by WP_000034115.1 or HP2018_RS06580.
- Phosphoenolpyruvate + UDP-N-acetyl-alpha-D-glucosamine(2-) <-> phosphate + UDP-N-acetyl-3-O-(1-carboxyvinyl)-D-glucosamine in the cytoplasm. UDP-N-acetylglucosamine 1-carboxyvinyltransferase (EC 2.5.1.7), encoded by HP2018_RS03100 or WP_000346461.1.
- N-acetyl-D-mannosamine 6-phosphate(2-) + H2O + Phosphoenolpyruvate -> N-Acetylneuraminate 9-phosphate + phosphate in the cytoplasm. N-Acetylneuraminate 9-Phosphate Pyruvate-Lyase (Pyruvate-Phosphorylating) (EC 2.5.1.57), encoded by WP_000655105.1.
- N-acetyl-D-mannosamine + H2O + Phosphoenolpyruvate -> N-acetylneuraminate + phosphate in the cytoplasm. N-acetylneuraminate synthase (EC 2.5.1.56, 4.1.3.19), encoded by WP_000655105.1.
- N-acetylneuraminate + CTP -> CMP-N-acetyl-beta-neuraminate(2-) + Diphosphate in the cytoplasm. CMP Sialic Acid Synthase (EC 2.7.7.43), encoded by HP2018_RS01645.
- UDP-glucosamine <-> UDP-galactosamine in the cytoplasm. UDPglucosamine 4-epimerase, encoded by WP_001186057.1 or HP2018_RS05150.
- D-Fructose 6-phosphate + L-glutamine -> D-Glucosamine 6-phosphate + L-glutamate in the cytoplasm. Glutamine-Fructose-6-Phosphate Transaminase (EC 2.6.1.16), encoded by 985080.3.1519.peg.

Genes: HP2018_RS05595, WP_001172183.1, WP_000655105.1, HP2018_RS01645, WP_001186057.1, HP2018_RS05150, 985080.3.1519.peg, WP_000034115.1, HP2018_RS06580, HP2018_RS03100, WP_000346461.1, 985080.3.686_5_4.peg

Subsystem: Aminosugar metabolism